A KEGG organism pathway
Organism: Vibrio sp. STUT-A11 (Prokaryotes > Bacteria > other Gammaproteobacteria > Vibrio)
Projected from a reference pathway through KEGG orthologs, so not all of it need apply to this organism.
Only part of this genome's gene assignments is listed here.

[Reaction sequence 1]
(1) Octanoyl-[acp] => [Lipoyl-carrier protein E2]-N6-octanoyl-L-lysine. Octanoyl-[acp] + Lipoyl-carrier protein E2 <=> [Lipoyl-carrier protein E2]-N6-octanoyl-L-lysine + Acyl-carrier protein (R12427, EC 2.3.1.181). Catalysed by lipoyl(octanoyl) transferase: lipB (VspSTUT11_22830).
(2) [Lipoyl-carrier protein E2]-N6-octanoyl-L-lysine => Enzyme N6-(dihydrolipoyl)lysine. [Lipoyl-carrier protein E2]-N6-octanoyl-L-lysine + [Fe-S] cluster scaffold protein carrying a [4Fe-4S]2+ cluster + 2 S-Adenosyl-L-methionine + 2 Reduced [2Fe-2S] ferredoxin + 8 H+ <=> Enzyme N6-(dihydrolipoyl)lysine + [Fe-S] cluster scaffold protein + 2 Hydrogen sulfide + 4 Fe2+ + 2 L-Methionine + 2 5'-Deoxyadenosine + 2 Oxidized [2Fe-2S] ferredoxin (R12423, EC 2.8.1.8). Catalysed by lipoyl synthase: lipA (VspSTUT11_22840).
(3) From the substrate of step 1: Octanoyl-[acp] => [Glycine cleavage system H]-N6-octanoyl-L-lysine. Octanoyl-[acp] + Glycine cleavage system H <=> [Glycine cleavage system H]-N6-octanoyl-L-lysine + Acyl-carrier protein (R12428, EC 2.3.1.181). Catalysed by lipoyl(octanoyl) transferase: lipB.
(4) [Glycine cleavage system H]-N6-octanoyl-L-lysine => Dihydrolipoylprotein. [Glycine cleavage system H]-N6-octanoyl-L-lysine + [Fe-S] cluster scaffold protein carrying a [4Fe-4S]2+ cluster + 2 S-Adenosyl-L-methionine + 2 Reduced [2Fe-2S] ferredoxin + 8 H+ <=> Dihydrolipoylprotein + [Fe-S] cluster scaffold protein + 2 Hydrogen sulfide + 4 Fe2+ + 2 L-Methionine + 2 5'-Deoxyadenosine + 2 Oxidized [2Fe-2S] ferredoxin (R12424, EC 2.8.1.8). Catalysed by lipoyl synthase: lipA.

[Reaction sequence 2 (genes listed for only part of it)]
(1) Glycine + Lipoylprotein <=> [Protein]-S8-aminomethyldihydrolipoyllysine + CO2 (R03425, EC 1.4.4.2). Catalysed by glycine cleavage system P protein (glycine dehydrogenase): gcvP (VspSTUT11_43790).
(2) [Protein]-S8-aminomethyldihydrolipoyllysine + Tetrahydrofolate <=> Dihydrolipoylprotein + 5,10-Methylenetetrahydrofolate + Ammonia. Reaction R04125.
(3) Dihydrolipoylprotein <=> Lipoylprotein. Dihydrolipoylprotein + NAD+ <=> Lipoylprotein + NADH + H+ (R03815, EC 1.8.1.4). Catalysed by dihydrolipoyl dehydrogenase: lpd (VspSTUT11_04770).
(4) From the substrate of step 2: Glycine + Tetrahydrofolate => Ammonia + 5,10-Methylenetetrahydrofolate. Glycine + Tetrahydrofolate + NAD+ <=> 5,10-Methylenetetrahydrofolate + Ammonia + CO2 + NADH + H+ (R01221, EC 1.4.1.27). Catalysed by glycine cleavage system P protein (glycine dehydrogenase): gcvP; dihydrolipoyl dehydrogenase: lpd; glycine cleavage system H protein: gcvH (VspSTUT11_43780).

[Further reactions]
- Pyruvate + Thiamin diphosphate => 2-(alpha-Hydroxyethyl)thiamine diphosphate. Pyruvate + Thiamin diphosphate <=> 2-(alpha-Hydroxyethyl)thiamine diphosphate + CO2 (R00014, EC 1.2.4.1). Catalysed by pyruvate dehydrogenase E1 component: VspSTUT11_04750.
- 2-(alpha-Hydroxyethyl)thiamine diphosphate + Enzyme N6-(lipoyl)lysine <=> [Dihydrolipoyllysine-residue acetyltransferase] S-acetyldihydrolipoyllysine + Thiamin diphosphate (R03270, EC 1.2.4.1). Catalysed by pyruvate dehydrogenase E1 component: VspSTUT11_04750.
- Enzyme N6-(dihydrolipoyl)lysine <=> Enzyme N6-(lipoyl)lysine. Enzyme N6-(dihydrolipoyl)lysine + NAD+ <=> Enzyme N6-(lipoyl)lysine + NADH + H+ (R07618, EC 1.8.1.4). Catalysed by dihydrolipoyl dehydrogenase: lpd.
- Links Enzyme N6-(dihydrolipoyl)lysine + 2-Methylpropanoyl-CoA and [Dihydrolipoyllysine-residue (2-methylpropanoyl)transferase] S-(2-methylpropanoyl)dihydrolipoyllysine. 2-Methylpropanoyl-CoA + Enzyme N6-(dihydrolipoyl)lysine <=> CoA + [Dihydrolipoyllysine-residue (2-methylpropanoyl)transferase] S-(2-methylpropanoyl)dihydrolipoyllysine (R02662, EC 2.3.1.168). Catalysed by 2-oxoisovalerate dehydrogenase E2 component (dihydrolipoyl transacylase): VspSTUT11_44020.
- Links Enzyme N6-(dihydrolipoyl)lysine + (S)-2-Methylbutanoyl-CoA and [Dihydrolipoyllysine-residue (2-methylpropanoyl)transferase] S-(2-methylbutanoyl)dihydrolipoyllysine. (S)-2-Methylbutanoyl-CoA + Enzyme N6-(dihydrolipoyl)lysine <=> CoA + [Dihydrolipoyllysine-residue (2-methylpropanoyl)transferase] S-(2-methylbutanoyl)dihydrolipoyllysine (R03174, EC 2.3.1.168). Catalysed by 2-oxoisovalerate dehydrogenase E2 component (dihydrolipoyl transacylase): VspSTUT11_44020.
- Links Enzyme N6-(dihydrolipoyl)lysine + 3-Methylbutanoyl-CoA and [Dihydrolipoyllysine-residue (2-methylpropanoyl)transferase] S-(3-methylbutanoyl)dihydrolipoyllysine. 3-Methylbutanoyl-CoA + Enzyme N6-(dihydrolipoyl)lysine <=> CoA + [Dihydrolipoyllysine-residue (2-methylpropanoyl)transferase] S-(3-methylbutanoyl)dihydrolipoyllysine (R04097, EC 2.3.1.168). Catalysed by 2-oxoisovalerate dehydrogenase E2 component (dihydrolipoyl transacylase): VspSTUT11_44020.
- 2-Oxoglutarate + Thiamin diphosphate => 3-Carboxy-1-hydroxypropyl-ThPP. 2-Oxoglutarate + Thiamin diphosphate <=> 3-Carboxy-1-hydroxypropyl-ThPP + CO2 (R00621, EC 1.2.4.2). Catalysed by 2-oxoglutarate dehydrogenase E1 component: sucA (VspSTUT11_21720).
- 3-Carboxy-1-hydroxypropyl-ThPP + Enzyme N6-(lipoyl)lysine <=> [Dihydrolipoyllysine-residue succinyltransferase] S-succinyldihydrolipoyllysine + Thiamin diphosphate (R03316, EC 1.2.4.2). Catalysed by 2-oxoglutarate dehydrogenase E1 component: sucA.
- Links Thiamin diphosphate + 3-Methyl-2-oxobutanoic acid and 2-Methyl-1-hydroxypropyl-ThPP. 3-Methyl-2-oxobutanoic acid + Thiamin diphosphate <=> 2-Methyl-1-hydroxypropyl-ThPP + CO2 (R07599, EC 1.2.4.4). Catalysed by 2-oxoisovalerate dehydrogenase E1 component subunit alpha: VspSTUT11_44000; 2-oxoisovalerate dehydrogenase E1 component: bkdA (VspSTUT11_44200).
- Links 2-Methyl-1-hydroxypropyl-ThPP + Enzyme N6-(lipoyl)lysine and Thiamin diphosphate + [Dihydrolipoyllysine-residue (2-methylpropanoyl)transferase] S-(2-methylpropanoyl)dihydrolipoyllysine. 2-Methyl-1-hydroxypropyl-ThPP + Enzyme N6-(lipoyl)lysine <=> [Dihydrolipoyllysine-residue (2-methylpropanoyl)transferase] S-(2-methylpropanoyl)dihydrolipoyllysine + Thiamin diphosphate (R07600, EC 1.2.4.4). Catalysed by 2-oxoisovalerate dehydrogenase E1 component subunit alpha: VspSTUT11_44000; 2-oxoisovalerate dehydrogenase E1 component: bkdA.
- Links Thiamin diphosphate + 4-Methyl-2-oxopentanoate and 3-Methyl-1-hydroxybutyl-ThPP. 4-Methyl-2-oxopentanoate + Thiamin diphosphate <=> 3-Methyl-1-hydroxybutyl-ThPP + CO2 (R07601, EC 1.2.4.4). Catalysed by 2-oxoisovalerate dehydrogenase E1 component subunit alpha: VspSTUT11_44000; 2-oxoisovalerate dehydrogenase E1 component: bkdA.
- Links 3-Methyl-1-hydroxybutyl-ThPP + Enzyme N6-(lipoyl)lysine and Thiamin diphosphate + [Dihydrolipoyllysine-residue (2-methylpropanoyl)transferase] S-(3-methylbutanoyl)dihydrolipoyllysine. 3-Methyl-1-hydroxybutyl-ThPP + Enzyme N6-(lipoyl)lysine <=> [Dihydrolipoyllysine-residue (2-methylpropanoyl)transferase] S-(3-methylbutanoyl)dihydrolipoyllysine + Thiamin diphosphate (R07602, EC 1.2.4.4). Catalysed by 2-oxoisovalerate dehydrogenase E1 component subunit alpha: VspSTUT11_44000; 2-oxoisovalerate dehydrogenase E1 component: bkdA.
- Links Thiamin diphosphate + (S)-3-Methyl-2-oxopentanoic acid and 2-Methyl-1-hydroxybutyl-ThPP. (S)-3-Methyl-2-oxopentanoic acid + Thiamin diphosphate <=> 2-Methyl-1-hydroxybutyl-ThPP + CO2 (R07603, EC 1.2.4.4). Catalysed by 2-oxoisovalerate dehydrogenase E1 component subunit alpha: VspSTUT11_44000; 2-oxoisovalerate dehydrogenase E1 component: bkdA.
- Links 2-Methyl-1-hydroxybutyl-ThPP + Enzyme N6-(lipoyl)lysine and Thiamin diphosphate + [Dihydrolipoyllysine-residue (2-methylpropanoyl)transferase] S-(2-methylbutanoyl)dihydrolipoyllysine. 2-Methyl-1-hydroxybutyl-ThPP + Enzyme N6-(lipoyl)lysine <=> [Dihydrolipoyllysine-residue (2-methylpropanoyl)transferase] S-(2-methylbutanoyl)dihydrolipoyllysine + Thiamin diphosphate (R07604, EC 1.2.4.4). Catalysed by 2-oxoisovalerate dehydrogenase E1 component subunit alpha: VspSTUT11_44000; 2-oxoisovalerate dehydrogenase E1 component: bkdA.

Name of this pathway: Lipoic acid metabolism - Vibrio sp. STUT-A11
KEGG pathway vib00785
Class: Metabolism > Metabolism of cofactors and vitamins

[Modules complete in this genome]
- Lipoic acid biosynthesis, plants and bacteria, octanoyl-ACP => dihydrolipoyl-E2/H (M00881)
